Phenylpropanoid biosynthesis in Salmonella enterica subsp enterica serovar Newport str SL254
Subsystem of AGORA2 Salmonella enterica subsp enterica serovar Newport str SL254, a genome-scale metabolic model of Salmonella enterica subsp enterica serovar Newport str SL254, version 2.01. It holds 4 reactions and 2 genes.

reaction | equation | compartment | EC | gene rule | PMID
CALDHOR: Coniferyl aldehyde:NADP oxidoreductase | Coniferaldehyde + H2O + NADP+ ⇌ Ferulate + 2 H+ + NADPH | cytosol | - | MB33_RS09595 or WP_000173208.1 | -
CALDOR: Coniferyl aldehyde:NAD oxidoreductase | Coniferaldehyde + H2O + NAD+ ⇌ Ferulate + 2 H+ + NADH | cytosol | - | MB33_RS09595 or WP_000173208.1 | -
SALDOR: sinapoyl aldehyde:NADP oxidoreductase | H2O + NADP+ + Sinapaldehyde ⇌ 2 H+ + NADPH + Sinapate | cytosol | - | WP_000173208.1 or MB33_RS09595 | -
SPLALDOR: sinapoyl aldehyde:NAD oxidoreductase | H2O + NAD+ + Sinapaldehyde ⇌ 2 H+ + NADH + Sinapate | cytosol | - | WP_000173208.1 or MB33_RS09595 | -